One subsystem of AGORA2 Streptococcus pyogenes MGAS8232, a genome-scale metabolic model of Streptococcus pyogenes MGAS8232, version 2.01: 121 reactions and 79 genes.

1. 1,2 diacylglycerol transport (extracellular to cytoplasm, n-C18:0)
   1,2-Diacyl-sn-glycerol (dioctadecanoyl, n-C18:0) [extracellular space] => 1,2-Diacyl-sn-glycerol (dioctadecanoyl, n-C18:0) [cytosol]

2. Acetoacetate Transport via Proton Symport
   Acetoacetate [extracellular space] + H+ [extracellular space] <=> Acetoacetate [cytosol] + H+ [cytosol]
   Genes: SPYM18_RS00790

3. Acetaldehyde Reversible Transport
   Acetaldehyde [extracellular space] <=> Acetaldehyde [cytosol]

4. N-acetylglucosamine transport via proton symport irreversible
   N-acetyl-D-glucosamine [extracellular space] + H+ [extracellular space] => N-acetyl-D-glucosamine [cytosol] + H+ [cytosol]

5. N-Acetyl-D-glucosamine transport via PEP:Pyr PTS, EC 2.7.1.69
   N-acetyl-D-glucosamine [extracellular space] + Phosphoenolpyruvate [cytosol] => N-acetyl-D-glucosamine 6-phosphate(2-) [cytosol] + Pyruvate [cytosol]
   Genes: unknown genes and SPYM18_RS05990

6. N-acetylneuraminic acid uptake via ABC transporter
   N-acetylneuraminate [extracellular space] + ATP [cytosol] + H2O [cytosol] => N-acetylneuraminate [cytosol] + ADP [cytosol] + H+ [cytosol] + phosphate [cytosol]

7. acetate transporter
   Acetate [extracellular space] <=> Acetate [cytosol]

8. L-alanyl-L-aspartate transport via ABC system
   L-alanyl-L-aspartate [extracellular space] + ATP [cytosol] + H2O [cytosol] => ADP [cytosol] + L-alanyl-L-aspartate [cytosol] + H+ [cytosol] + phosphate [cytosol]
   Genes: SPYM18_RS01360 or SPYM18_RS01350 or SPYM18_RS01355 or SPYM18_RS01340

9. L-alanyl-L-glutamine transport via ABC system
   L-alanyl-L-glutamine [extracellular space] + ATP [cytosol] + H2O [cytosol] => ADP [cytosol] + L-alanyl-L-glutamine [cytosol] + H+ [cytosol] + phosphate [cytosol]
   Genes: SPYM18_RS01360 or SPYM18_RS01350 or SPYM18_RS01355 or SPYM18_RS01340

10. L-alanyl-L-glutamate transport via ABC system
   L-alanyl-L-glutamate [extracellular space] + ATP [cytosol] + H2O [cytosol] => ADP [cytosol] + L-alanyl-L-glutamate [cytosol] + H+ [cytosol] + phosphate [cytosol]
   Genes: SPYM18_RS01360 or SPYM18_RS01350 or SPYM18_RS01355 or SPYM18_RS01340

11. L-alanylglycine transport via ABC system
   L-alanylglycine [extracellular space] + ATP [cytosol] + H2O [cytosol] => ADP [cytosol] + L-alanylglycine [cytosol] + H+ [cytosol] + phosphate [cytosol]
   Genes: SPYM18_RS01360 or SPYM18_RS01350 or SPYM18_RS01355 or SPYM18_RS01340

12. L-alanyl-L-histidine transport via ABC system
   L-alanyl-L-histidine [extracellular space] + ATP [cytosol] + H2O [cytosol] => ADP [cytosol] + L-alanyl-L-histidine [cytosol] + H+ [cytosol] + phosphate [cytosol]
   Genes: SPYM18_RS01360 or SPYM18_RS01350 or SPYM18_RS01355 or SPYM18_RS01340

13. L-alanyl-L-leucine transport via ABC system
   L-alanyl-L-leucine [extracellular space] + ATP [cytosol] + H2O [cytosol] => ADP [cytosol] + L-alanyl-L-leucine [cytosol] + H+ [cytosol] + phosphate [cytosol]
   Genes: SPYM18_RS01360 or SPYM18_RS01350 or SPYM18_RS01355 or SPYM18_RS01340

14. L-alanyl-L-threonine transport via ABC system
   L-alanyl-L-threonine [extracellular space] + ATP [cytosol] + H2O [cytosol] => ADP [cytosol] + L-alanyl-L-threonine [cytosol] + H+ [cytosol] + phosphate [cytosol]
   Genes: SPYM18_RS01360 or SPYM18_RS01350 or SPYM18_RS01355 or SPYM18_RS01340

15. L-Alanine Reversible Transport via Proton Symport
   L-alanine [extracellular space] + H+ [extracellular space] <=> L-alanine [cytosol] + H+ [cytosol]

16. arbutin transport via PEP:Pyr PTS
   Arbutin [extracellular space] + Phosphoenolpyruvate [cytosol] => Arbutin 6-phosphate [cytosol] + Pyruvate [cytosol]
   Genes: SPYM18_RS05990 and SPYM18_RS02755 and SPYM18_RS02755 and SPYM18_RS02755 and unknown gene

17. L-arabinose transport via ABC system, EC 3.6.3.17
   L-arabinose [extracellular space] + ATP [cytosol] + H2O [cytosol] => ADP [cytosol] + L-arabinose [cytosol] + H+ [cytosol] + phosphate [cytosol]
   Genes: (SPYM18_RS06895 and SPYM18_RS06890 and SPYM18_RS06885) or SPYM18_RS08785

18. L arginine transport in via proton symport
   L-arginine [extracellular space] + H+ [extracellular space] => L-arginine [cytosol] + H+ [cytosol]

19. Y+Lat2 Utilized Transport
   L-arginine [extracellular space] + Ornithine [cytosol] <=> L-arginine [cytosol] + Ornithine [extracellular space]
   Genes: SPYM18_RS06725

20. arsenobetaine transport in via ABC system
   Arsenobetaine [extracellular space] + ATP [cytosol] + H2O [cytosol] => ADP [cytosol] + Arsenobetaine [cytosol] + H+ [cytosol] + phosphate [cytosol]
   Genes: SPYM18_RS00985 and SPYM18_RS00980 and SPYM18_RS00985

21. Biotin transport via ABC system
   ATP [cytosol] + Biotin [extracellular space] + H2O [cytosol] => ADP [cytosol] + Biotin [cytosol] + H+ [cytosol] + phosphate [cytosol]
   Genes: SPYM18_RS01020

22. Butyrate Transport via Proton Symport, Reversible
   Butyrate [extracellular space] + H+ [extracellular space] <=> Butyrate [cytosol] + H+ [cytosol]
   Genes: SPYM18_RS00790

23. Calcium transport via proton antiport, irreversible
   calcium(2+) [extracellular space] + H+ [cytosol] => calcium(2+) [cytosol] + H+ [extracellular space]

24. cadmium transport out via ABC system, EC 3.6.3.3, 3.6.3.46
   ATP [cytosol] + Cadmium [cytosol] + H2O [cytosol] => ADP [cytosol] + Cadmium [extracellular space] + H+ [cytosol] + phosphate [cytosol]
   Genes: SPYM18_RS06210

25. cadmium transport out via antiport, reversible
   Cadmium [cytosol] + H+ [extracellular space] + potassium [extracellular space] <=> Cadmium [extracellular space] + H+ [cytosol] + potassium [cytosol]
   Genes: SPYM18_RS03895

26. potassium transport via uniport reversible (facilitated diffusion)
   potassium [extracellular space] <=> potassium [cytosol]

27. potassium proton antiporter irreversible
   H+ [extracellular space] + potassium [cytosol] => H+ [cytosol] + potassium [extracellular space]
   Genes: SPYM18_RS01480 or SPYM18_RS01475

28. Zinc transport out via antiport
   H+ [extracellular space] + potassium [extracellular space] + Zinc [cytosol] <=> H+ [cytosol] + potassium [cytosol] + Zinc [extracellular space]
   Genes: SPYM18_RS03895

29. zinc transport via ABC system, EC 3.6.3.5
   ATP [cytosol] + H2O [cytosol] + Zinc [extracellular space] => ADP [cytosol] + H+ [cytosol] + phosphate [cytosol] + Zinc [cytosol]
   Genes: SPYM18_RS00610 and unknown gene and SPYM18_RS00605

30. cellobiose transport via PEPPyr PTS
   cellobiose [extracellular space] + Phosphoenolpyruvate [cytosol] => 6-Phospho-beta-D-glucosyl-(1,4)-D-glucose [cytosol] + Pyruvate [cytosol]
   Genes: ((SPYM18_RS05785 or SPYM18_RS09055) and (SPYM18_RS09045 or SPYM18_RS05775)) or (SPYM18_RS09050 or SPYM18_RS05790)

31. L-cysteinylglycine transport via ABC system
   ATP [cytosol] + L-cysteinylglycine [extracellular space] + H2O [cytosol] => ADP [cytosol] + L-cysteinylglycine [cytosol] + H+ [cytosol] + phosphate [cytosol]
   Genes: SPYM18_RS01360 or SPYM18_RS01350 or SPYM18_RS01355 or SPYM18_RS01340

32. CO2 Transporter via Diffusion
   CO2 [extracellular space] <=> CO2 [cytosol]

33. cobalt transport in/out via permease (no H+)
   Co2+ [cytosol] <=> Co2+ [extracellular space]
   Genes: SPYM18_RS06790 or SPYM18_RS08155

34. Crotono-betaine ABC transport
   ATP [cytosol] + crotonobetaine [extracellular space] + H2O [cytosol] => ADP [cytosol] + crotonobetaine [cytosol] + H+ [cytosol] + phosphate [cytosol]
   Genes: SPYM18_RS00985 and SPYM18_RS00985 and SPYM18_RS00980

35. L-cysteine transport via ABC system, EC 3.6.3.21
   ATP [cytosol] + L-cysteine [extracellular space] + H2O [cytosol] => ADP [cytosol] + L-cysteine [cytosol] + H+ [cytosol] + phosphate [cytosol]
   Genes: SPYM18_RS01445

36. diacetyl transport out via proton antiport
   Diacetyl [cytosol] + H+ [extracellular space] => Diacetyl [extracellular space] + H+ [cytosol]

37. M-diaminopimelic acid ABC transport
   meso-2,6-Diaminoheptanedioate [extracellular space] + ATP [cytosol] + H2O [cytosol] => meso-2,6-Diaminoheptanedioate [cytosol] + ADP [cytosol] + H+ [cytosol] + phosphate [cytosol]

38. Gemcitabine (2,2-difluorodeoxycytidine) Purine nucleoside ABC transporter
   ATP [cytosol] + Gemcitabine [extracellular space] + H2O [cytosol] => ADP [cytosol] + Gemcitabine [cytosol] + H+ [cytosol] + phosphate [cytosol]
   Genes: 186103.3.1046_25.peg or 186103.3.1047_24.peg or 186103.3.1048_23.peg or 186103.3.1049_22.peg

39. 2,2-Difluorodeoxyuridine export
   2,2-Difluorodeoxyuridine [cytosol] => 2,2-Difluorodeoxyuridine [extracellular space]
   Genes: 186103.3.1046_25.peg or 186103.3.1047_24.peg or 186103.3.1048_23.peg or 186103.3.1049_22.peg

40. ethanol reversible transport via proton symport
   Ethanol [extracellular space] + H+ [extracellular space] <=> Ethanol [cytosol] + H+ [cytosol]

41. iron (II) transport via ABC system
   ATP [cytosol] + Fe2+ [extracellular space] + H2O [cytosol] => ADP [cytosol] + Fe2+ [cytosol] + H+ [cytosol] + phosphate [cytosol]

42. iron (III) transport via ABC system, EC 3.6.3.30
   ATP [cytosol] + Fe3+ [extracellular space] + H2O [cytosol] => ADP [cytosol] + Fe3+ [cytosol] + H+ [cytosol] + phosphate [cytosol]

43. Ferrichrome transport via ABC module
   ATP [cytosol] + Ferrichrome [extracellular space] + H2O [cytosol] => ADP [cytosol] + Ferrichrome [cytosol] + H+ [cytosol] + phosphate [cytosol]
   Genes: unknown genes and SPYM18_RS01975

44. Folate Transport via Proton Symport
   Folate [extracellular space] + H+ [extracellular space] <=> Folate [cytosol] + H+ [cytosol]

45. formate transport via diffusion
   Formate [extracellular space] <=> Formate [cytosol]

46. D-fructose transport via PEP:Pyr PTS
   D-Fructose [extracellular space] + Phosphoenolpyruvate [cytosol] => D-Fructose 1-phosphate [cytosol] + Pyruvate [cytosol]
   Genes: SPYM18_RS03940 and SPYM18_RS03940 and SPYM18_RS05990 and SPYM18_RS03940 and unknown gene

47. Galactitol transport via PEP:Pyr PTS
   galactitol [extracellular space] + Phosphoenolpyruvate [cytosol] => Galactitol 1-phosphate [cytosol] + Pyruvate [cytosol]
   Genes: unknown genes and SPYM18_RS05990 and unknown genes

48. D-galactose transport via ABC system, EC 3.6.3.17
   ATP [cytosol] + D-Galactose [extracellular space] + H2O [cytosol] => ADP [cytosol] + D-Galactose [cytosol] + H+ [cytosol] + phosphate [cytosol]

49. D-glucosamine transport via PEP:Pyr PTS
   D-Glucosamine [extracellular space] + Phosphoenolpyruvate [cytosol] => D-Glucosamine 6-phosphate [cytosol] + Pyruvate [cytosol]
   Genes: SPYM18_RS05990 and unknown gene

50. gbbtn[c] ABC transport
   ATP [cytosol] + gamma-butyrobetaine [extracellular space] + H2O [cytosol] => ADP [cytosol] + gamma-butyrobetaine [cytosol] + H+ [cytosol] + phosphate [cytosol]
   Genes: SPYM18_RS00985 and SPYM18_RS00980 and SPYM18_RS00985

51. D-glucose transport via ABC system, EC 3.6.3.17
   ATP [cytosol] + D-glucose [extracellular space] + H2O [cytosol] => ADP [cytosol] + D-glucose [cytosol] + H+ [cytosol] + phosphate [cytosol]
   Genes: (SPYM18_RS06895 and SPYM18_RS06885 and SPYM18_RS06890) or SPYM18_RS08785

52. D-glucose transport via PEP:Pyr PTS
   D-glucose [extracellular space] + Phosphoenolpyruvate [cytosol] => D-Glucose 6-phosphate [cytosol] + Pyruvate [cytosol]
   Genes: unknown genes and SPYM18_RS05990) or (SPYM18_RS08830 and SPYM18_RS08830)

53. L-glutamine transport via ABC system, EC 3.6.3.21
   ATP [cytosol] + L-glutamine [extracellular space] + H2O [cytosol] => ADP [cytosol] + L-glutamine [cytosol] + H+ [cytosol] + phosphate [cytosol]
   Genes: SPYM18_RS05765 and SPYM18_RS05765 and (SPYM18_RS05770 or SPYM18_RS06560)

54. Glycyl-L-asparagine transport via ABC system
   ATP [cytosol] + Glycyl-L-asparagine [extracellular space] + H2O [cytosol] => ADP [cytosol] + Glycyl-L-asparagine [cytosol] + H+ [cytosol] + phosphate [cytosol]
   Genes: SPYM18_RS01360 or SPYM18_RS01350 or SPYM18_RS01355 or SPYM18_RS01340

55. Glycyl-L-aspartate transport via ABC system
   ATP [cytosol] + Glycyl-L-aspartate [extracellular space] + H2O [cytosol] => ADP [cytosol] + Glycyl-L-aspartate [cytosol] + H+ [cytosol] + phosphate [cytosol]
   Genes: SPYM18_RS01360 or SPYM18_RS01350 or SPYM18_RS01355 or SPYM18_RS01340

56. Glycine betaine transport via ABC system
   ATP [cytosol] + glycine betaine [extracellular space] + H2O [cytosol] => ADP [cytosol] + glycine betaine [cytosol] + H+ [cytosol] + phosphate [cytosol]
   Genes: (SPYM18_RS00985 and SPYM18_RS00980 and SPYM18_RS00985) or SPYM18_RS04715 or SPYM18_RS04720 or SPYM18_RS00980

57. glycerol-3-phosphate transport in via proton symport
   Glycerol 3-phosphate [extracellular space] + H+ [extracellular space] <=> Glycerol 3-phosphate [cytosol] + H+ [cytosol]
   Genes: SPYM18_RS02135

58. Gly-Cys ABC transporter
   ATP [cytosol] + Gly-Cys [extracellular space] + H2O [cytosol] => ADP [cytosol] + Gly-Cys [cytosol] + H+ [cytosol] + phosphate [cytosol]
   Genes: SPYM18_RS01360 or SPYM18_RS01350 or SPYM18_RS01355 or SPYM18_RS01340

59. Glycerol Transport via Channel
   Glycerol [cytosol] <=> Glycerol [extracellular space]
   Genes: SPYM18_RS07280 or SPYM18_RS02545

60. Glycyl-L-glutamine transport via ABC system
   ATP [cytosol] + Glycyl-L-glutamine [extracellular space] + H2O [cytosol] => ADP [cytosol] + Glycyl-L-glutamine [cytosol] + H+ [cytosol] + phosphate [cytosol]
   Genes: SPYM18_RS01360 or SPYM18_RS01350 or SPYM18_RS01355 or SPYM18_RS01340

61. Glycyl-L-glutamate transport via ABC system
   ATP [cytosol] + Glycyl-L-glutamate [extracellular space] + H2O [cytosol] => ADP [cytosol] + Glycyl-L-glutamate [cytosol] + H+ [cytosol] + phosphate [cytosol]
   Genes: SPYM18_RS01360 or SPYM18_RS01350 or SPYM18_RS01355 or SPYM18_RS01340

62. Transport of Glycylleucine by the Apical Pept1 Amino Acid Transporters
   Glycylleucine [extracellular space] + H+ [extracellular space] => Glycylleucine [cytosol] + H+ [cytosol]
   Genes: SPYM18_RS01360 or SPYM18_RS01350 or SPYM18_RS01355 or SPYM18_RS01340

63. Glycyl-L-methionine transport via ABC system
   ATP [cytosol] + Glycyl-L-methionine [extracellular space] + H2O [cytosol] => ADP [cytosol] + Glycyl-L-methionine [cytosol] + H+ [cytosol] + phosphate [cytosol]
   Genes: SPYM18_RS01360 or SPYM18_RS01350 or SPYM18_RS01355 or SPYM18_RS01340

64. Glycyl-L-phenylalanine transport via ABC system
   ATP [cytosol] + Glycylphenylalanine [extracellular space] + H2O [cytosol] => ADP [cytosol] + Glycylphenylalanine [cytosol] + H+ [cytosol] + phosphate [cytosol]
   Genes: SPYM18_RS01360 or SPYM18_RS01350 or SPYM18_RS01355 or SPYM18_RS01340

65. Glycyl-L-proline transport via ABC system
   ATP [cytosol] + Glycylproline [extracellular space] + H2O [cytosol] => ADP [cytosol] + Glycylproline [cytosol] + H+ [cytosol] + phosphate [cytosol]
   Genes: SPYM18_RS01360 or SPYM18_RS01350 or SPYM18_RS01355 or SPYM18_RS01340

66. Glycyl-L-tyrosine transport via ABC system
   ATP [cytosol] + Glycyl-L-tyrosine [extracellular space] + H2O [cytosol] => ADP [cytosol] + Glycyl-L-tyrosine [cytosol] + H+ [cytosol] + phosphate [cytosol]
   Genes: SPYM18_RS01360 or SPYM18_RS01350 or SPYM18_RS01355 or SPYM18_RS01340

67. H2O Transport via Diffusion
   H2O [extracellular space] <=> H2O [cytosol]

68. Heme transport via ABC system, EC 3.6.3.41
   ATP [cytosol] + H2O [cytosol] + Protoheme [extracellular space] => ADP [cytosol] + H+ [cytosol] + Protoheme [cytosol] + phosphate [cytosol]

69. Mercury (Hg+2) ABC transporter
   ATP [cytosol] + H2O [cytosol] + Hg2+ [cytosol] => ADP [cytosol] + H+ [cytosol] + Hg2+ [extracellular space] + phosphate [cytosol]
   Genes: SPYM18_RS06210

70. L-histidine reversible transport via proton symport
   H+ [extracellular space] + L-histidine [extracellular space] <=> H+ [cytosol] + L-histidine [cytosol]

71. L-isoleucine reversible transport via proton symport
   H+ [extracellular space] + L-isoleucine [extracellular space] <=> H+ [cytosol] + L-isoleucine [cytosol]
   Genes: SPYM18_RS01465

72. Lactose transport via PEP:Pyr PTS, EC 2.8.3.1
   Lactose [extracellular space] + Phosphoenolpyruvate [cytosol] => Lactose 6-phosphate [cytosol] + Pyruvate [cytosol]
   Genes: SPYM18_RS08570 or SPYM18_RS08575 or SPYM18_RS08570

73. L-leucine reversible transport via proton symport
   H+ [extracellular space] + L-leucine [extracellular space] <=> H+ [cytosol] + L-leucine [cytosol]
   Genes: SPYM18_RS01465

74. L-lysine reversible transport via proton symport
   H+ [extracellular space] + L-lysine [extracellular space] <=> H+ [cytosol] + L-lysine [cytosol]

75. L-Lactate Reversible Transport via Proton Symport
   H+ [extracellular space] + L-lactate [extracellular space] <=> H+ [cytosol] + L-lactate [cytosol]

76. maltohexaose transport via ABC system
   ATP [cytosol] + H2O [cytosol] + Maltohexaose [extracellular space] => ADP [cytosol] + H+ [cytosol] + Maltohexaose [cytosol] + phosphate [cytosol]
   Genes: SPYM18_RS05710 or SPYM18_RS05715 or SPYM18_RS05705

77. Maltotriose transport via ABC system, EC 3.6.3
   ATP [cytosol] + H2O [cytosol] + maltotriose [extracellular space] => ADP [cytosol] + H+ [cytosol] + maltotriose [cytosol] + phosphate [cytosol]
   Genes: SPYM18_RS05715 and SPYM18_RS05710 and unknown gene and SPYM18_RS05705

78. maltose transport via ABC system, EC 3.6.3.19
   ATP [cytosol] + H2O [cytosol] + Maltose [extracellular space] => ADP [cytosol] + H+ [cytosol] + Maltose [cytosol] + phosphate [cytosol]
   Genes: (SPYM18_RS06885 and SPYM18_RS06890 and SPYM18_RS06895) or SPYM18_RS08785 or (SPYM18_RS05705 and SPYM18_RS05715 and SPYM18_RS05710)

79. maltose transport via PEP:Pyr PTS
   Maltose [extracellular space] + Phosphoenolpyruvate [cytosol] => Maltose 6-phosphate [cytosol] + Pyruvate [cytosol]
   Genes: SPYM18_RS08830 and SPYM18_RS05990 and SPYM18_RS08830 and unknown gene

80. D-mannose transport via PEP:Pyr PTS
   D-Mannose [extracellular space] + Phosphoenolpyruvate [cytosol] => D-Mannose 6-phosphate [cytosol] + Pyruvate [cytosol]
   Genes: (SPYM18_RS04480 or SPYM18_RS07830) or (SPYM18_RS07820 and SPYM18_RS05990 and SPYM18_RS07820 and unknown gene and SPYM18_RS07825)

81. L-methionyl-L-alanine transport via ABC system
   ATP [cytosol] + H2O [cytosol] + L-methionyl-L-alanine [extracellular space] => ADP [cytosol] + H+ [cytosol] + L-methionyl-L-alanine [cytosol] + phosphate [cytosol]
   Genes: SPYM18_RS01360 or SPYM18_RS01350 or SPYM18_RS01355 or SPYM18_RS01340

82. D-methionine transport via ABC system
   ATP [cytosol] + H2O [cytosol] + D-Methionine [extracellular space] => ADP [cytosol] + H+ [cytosol] + D-Methionine [cytosol] + phosphate [cytosol]
   Genes: SPYM18_RS01460 and unknown gene and SPYM18_RS01450

83. L-methionine S-oxide transport via ABC system
   ATP [cytosol] + H2O [cytosol] + L-Methionine Sulfoxide [extracellular space] => ADP [cytosol] + H+ [cytosol] + L-Methionine Sulfoxide [cytosol] + phosphate [cytosol]
   Genes: SPYM18_RS01460 and SPYM18_RS01450 and unknown gene

84. L-methionine R-oxide transport via ABC system
   ATP [cytosol] + H2O [cytosol] + L-methionine-R-sulfoxide [extracellular space] => ADP [cytosol] + H+ [cytosol] + L-methionine-R-sulfoxide [cytosol] + phosphate [cytosol]
   Genes: unknown gene and SPYM18_RS01450 and SPYM18_RS01460

85. L-methionine transport via ABC system
   ATP [cytosol] + H2O [cytosol] + L-methionine [extracellular space] => ADP [cytosol] + H+ [cytosol] + L-methionine [cytosol] + phosphate [cytosol]
   Genes: SPYM18_RS01460 and SPYM18_RS01450 and unknown gene

86. Menaquinone secretion (menaquinone 7)
   Menaquinone 7 [extracellular space] => Menaquinone 7 [cytosol]

87. mannitol transport via PEP:Pyr PTS
   D-Mannitol [extracellular space] + Phosphoenolpyruvate [cytosol] => D-Mannitol 1-phosphate [cytosol] + Pyruvate [cytosol]
   Genes: SPYM18_RS05990 and unknown genes

88. manganese transport via ABC system, EC 3.6.3.35
   ATP [cytosol] + H2O [cytosol] + Mn2+ [extracellular space] => ADP [cytosol] + H+ [cytosol] + Mn2+ [cytosol] + phosphate [cytosol]
   Genes: SPYM18_RS02170 and SPYM18_RS02175 and unknown gene and SPYM18_RS02180

89. Transport of Ammonium ion, EC 3.2.1.18
   Ammonium [extracellular space] <=> Ammonium [cytosol]

90. NMN permease
   NMN [extracellular space] => NMN [cytosol]
   Genes: SPYM18_RS05810

91. O2 transport in via diffusion
   O2 [extracellular space] => O2 [cytosol]

92. Lead (Pb+2) ABC transporter
   ATP [cytosol] + H2O [cytosol] + Lead [cytosol] => ADP [cytosol] + H+ [cytosol] + Lead [extracellular space] + phosphate [cytosol]
   Genes: SPYM18_RS06210

93. L-phenylalanine reversible transport via proton symport
   H+ [extracellular space] + L-phenylalanine [extracellular space] <=> H+ [cytosol] + L-phenylalanine [cytosol]

94. phosphate transport via ABC system, EC 3.6.3.27
   ATP [cytosol] + H2O [cytosol] + phosphate [extracellular space] => ADP [cytosol] + H+ [cytosol] + 2 phosphate [cytosol]
   Genes: SPYM18_RS05170 and (SPYM18_RS05150 or SPYM18_RS05155) and SPYM18_RS05160 and SPYM18_RS05165

95. PIt7ir
   3 Sodium [extracellular space] + phosphate [extracellular space] => 3 Sodium [cytosol] + phosphate [cytosol]
   Genes: SPYM18_RS07330

96. Pantothenate transport via ECF transporter
   ATP [cytosol] + H2O [cytosol] + (R)-Pantothenate [extracellular space] => ADP [cytosol] + H+ [cytosol] + phosphate [cytosol] + (R)-Pantothenate [cytosol]

97. Active Transport
   Sodium [extracellular space] + (R)-Pantothenate [extracellular space] <=> Sodium [cytosol] + (R)-Pantothenate [cytosol]

98. L-proline transport via ABC system
   ATP [cytosol] + H2O [cytosol] + L-proline [extracellular space] => ADP [cytosol] + H+ [cytosol] + phosphate [cytosol] + L-proline [cytosol]
   Genes: SPYM18_RS04715 or SPYM18_RS04720

99. Putrescine-ABC transport, EC 3.6.3.31
   ATP [cytosol] + H2O [cytosol] + Putrescine [extracellular space] => ADP [cytosol] + H+ [cytosol] + phosphate [cytosol] + Putrescine [cytosol]
   Genes: SPYM18_RS04585 and unknown gene and SPYM18_RS04595 and unknown genes and SPYM18_RS04600 and SPYM18_RS04590

100. riboflavin transport in via proton symport reversible
   H+ [extracellular space] + Riboflavin [extracellular space] <=> H+ [cytosol] + Riboflavin [cytosol]
   Genes: SPYM18_RS01935

101. salicin transport via PEP:Pyr PTS
   Phosphoenolpyruvate [cytosol] + Salicin [extracellular space] => Pyruvate [cytosol] + Salicin 6-phosphate [cytosol]
   Genes: SPYM18_RS05990 and unknown gene and SPYM18_RS02755 and SPYM18_RS02755 and SPYM18_RS02755

102. D sorbitol transport via PEPPyr PTS
   Phosphoenolpyruvate [cytosol] + D-glucitol [extracellular space] => Pyruvate [cytosol] + D-Sorbitol 6-phosphate [cytosol]
   Genes: unknown genes and SPYM18_RS05990 and unknown genes

103. L-serine reversible transport via proton symport
   H+ [extracellular space] + L-serine [extracellular space] <=> H+ [cytosol] + L-serine [cytosol]

104. Siroheme transport via ABC system
   ATP [cytosol] + H2O [cytosol] + Siroheme [extracellular space] => ADP [cytosol] + H+ [cytosol] + phosphate [cytosol] + Siroheme [cytosol]

105. sulfate transport in via proton symport
   H+ [extracellular space] + sulfate [extracellular space] <=> H+ [cytosol] + sulfate [cytosol]

106. spermidine transport via ABC system, EC 3.6.3.31
   ATP [cytosol] + H2O [cytosol] + Spermidine [extracellular space] => ADP [cytosol] + H+ [cytosol] + phosphate [cytosol] + Spermidine [cytosol]
   Genes: SPYM18_RS04585 and unknown genes and SPYM18_RS04595 and SPYM18_RS04600 and SPYM18_RS04590 and unknown gene

107. Succinate transport via diffusion
   Succinate [cytosol] <=> Succinate [extracellular space]

108. sucrose transport via PEP:Pyr PTS, EC 2.7.1.69
   Phosphoenolpyruvate [cytosol] + Sucrose [extracellular space] => Pyruvate [cytosol] + Sucrose 6-phosphate [cytosol]
   Genes: SPYM18_RS05990 and SPYM18_RS08110 and unknown gene and SPYM18_RS08110

109. Thiamine Transport in via Proton Antiport
   H+ [cytosol] + Thiamin [extracellular space] <=> H+ [extracellular space] + Thiamin [cytosol]

110. L-threonine reversible transport via proton symport
   H+ [extracellular space] + L-threonine [extracellular space] <=> H+ [cytosol] + L-threonine [cytosol]

111. trehalose transport via PEP:Pyr PTS, EC 2.7.1.69
   Phosphoenolpyruvate [cytosol] + Trehalose [extracellular space] => Pyruvate [cytosol] + alpha,alpha-Trehalose 6-phosphate [cytosol]
   Genes: SPYM18_RS09230 and unknown gene and SPYM18_RS09230 and SPYM18_RS05990

112. L-tryptophan reversible transport via proton symport
   H+ [extracellular space] + L-tryptophan [extracellular space] <=> H+ [cytosol] + L-tryptophan [cytosol]

113. L-tyrosine reversible transport via proton symport
   H+ [extracellular space] + L-tyrosine [extracellular space] <=> H+ [cytosol] + L-tyrosine [cytosol]

114. uracil transport in via proton symport
   H+ [extracellular space] + uracil [extracellular space] => H+ [cytosol] + uracil [cytosol]
   Genes: SPYM18_RS03835

115. L-valine reversible transport via proton symport
   H+ [extracellular space] + L-valine [extracellular space] <=> H+ [cytosol] + L-valine [cytosol]
   Genes: SPYM18_RS01465

116. xanthine transport in via proton symport
   H+ [extracellular space] + Xanthine [extracellular space] => H+ [cytosol] + Xanthine [cytosol]
   Genes: SPYM18_RS04735

117. Major Facilitator(MFS) TCDB:2.A.1.14.6
   Chloride [extracellular space] <=> Chloride [cytosol]
   Genes: SPYM18_RS06015 or SPYM18_RS03400

118. Copper transport via ABC system, EC 3.6.3.4
   ATP [cytosol] + Cu2+ [extracellular space] + H2O [cytosol] => ADP [cytosol] + Cu2+ [cytosol] + H+ [cytosol] + phosphate [cytosol]
   Genes: SPYM18_RS07405 or SPYM18_RS06210

119. Copper export via ATPase, EC 3.6.3, 3.6.3.4
   ATP [cytosol] + Cu2+ [cytosol] + H2O [cytosol] => ADP [cytosol] + Cu2+ [extracellular space] + H+ [cytosol] + phosphate [cytosol]
   Genes: SPYM18_RS06210 or SPYM18_RS07405

120. magnesium transport via ABC system, EC 3.6.3.2
   ATP [cytosol] + H2O [cytosol] + magnesium [extracellular space] => ADP [cytosol] + H+ [cytosol] + magnesium [cytosol] + phosphate [cytosol]

121. magnesium transport in/out via permease (no H+)
   magnesium [cytosol] <=> magnesium [extracellular space]
   Genes: SPYM18_RS06790 or SPYM18_RS08155

Genes: SPYM18_RS00790, SPYM18_RS05990, SPYM18_RS01360, SPYM18_RS01350, SPYM18_RS01355, SPYM18_RS01340, SPYM18_RS02755, SPYM18_RS06895, SPYM18_RS06890, SPYM18_RS06885, SPYM18_RS08785, SPYM18_RS00985, SPYM18_RS00980, SPYM18_RS01020, SPYM18_RS06210, SPYM18_RS03895, SPYM18_RS05785, SPYM18_RS09055, SPYM18_RS09045, SPYM18_RS05775, SPYM18_RS09050, SPYM18_RS05790, SPYM18_RS06790, SPYM18_RS08155, SPYM18_RS01445, SPYM18_RS07405, 186103.3.1046_25.peg, 186103.3.1047_24.peg, 186103.3.1048_23.peg, 186103.3.1049_22.peg, SPYM18_RS01975, SPYM18_RS03940, SPYM18_RS08830, SPYM18_RS05765, SPYM18_RS05770, SPYM18_RS06560, SPYM18_RS04715, SPYM18_RS04720, SPYM18_RS02135, SPYM18_RS07280, SPYM18_RS02545, SPYM18_RS01465, SPYM18_RS01480, SPYM18_RS01475, SPYM18_RS08570, SPYM18_RS08575, SPYM18_RS05710, SPYM18_RS05715, SPYM18_RS05705, SPYM18_RS04480, SPYM18_RS07830, SPYM18_RS07820, SPYM18_RS07825, SPYM18_RS01460, SPYM18_RS01450, SPYM18_RS02170, SPYM18_RS02175, SPYM18_RS02180, SPYM18_RS05810, SPYM18_RS05170, SPYM18_RS05150, SPYM18_RS05155, SPYM18_RS05160, SPYM18_RS05165, SPYM18_RS07330, SPYM18_RS04585, SPYM18_RS04595, SPYM18_RS04600, SPYM18_RS04590, SPYM18_RS01935, SPYM18_RS08110, SPYM18_RS09230, SPYM18_RS03835, SPYM18_RS04735, SPYM18_RS00610, SPYM18_RS00605, SPYM18_RS06725, SPYM18_RS06015, SPYM18_RS03400

Subsystem: Transport, extracellular